# 2-Oxocarboxylic acid metabolism - Stieleria magnilauensis
KEGG pathway smae01210
Organism: Stieleria magnilauensis (Prokaryotes > Bacteria > Planctomycetota > Stieleria)
Derived from the reference map by orthology, which does not show that the pathway is active here.
Only part of this genome's gene assignments is listed here.
Class: Pathway map

2-Oxocarboxylic acids, also called 2-oxo acids and alpha-keto acids, are the most elementary set of metabolites that includes pyruvate (2-oxopropanoate), 2-oxobutanoate, oxaloacetate (2-oxosuccinate) and 2-oxoglutarate. This diagram illustrates the architecture of chain extension and modification reaction modules for 2-oxocarboxylic acids. The chain extension module RM001 is a tricarboxylic pathway where acetyl-CoA derived carbon is used to extend the chain length by one. The chain modification modules RM002 (including RM032) and RM033, together with a reductive amination step (RC00006 or RC00036), generate basic and branched-chain amino acids, respectively. The modification module RM030 is used in the biosynthesis of glucosinolates, a class of plant secondary metabolites, for conversion to oxime followed by addition of thio-glucose moiety. Furthermore, the chain extension from 2-oxoadipate to 2-oxosuberate is followed by coenzyme B biosynthesis in methonogenic archaea.

Valine/isoleucine biosynthesis, pyruvate => valine / 2-oxobutanoate => isoleucine (module M00019, complete in this genome):
Step 1: Pyruvate => (S)-2-Acetolactate. (S)-2-Acetolactate + CO2 <=> 2 Pyruvate (R00226, EC 2.2.1.6). Catalysed by acetolactate synthase I/II/III large subunit: ilvG (TBK1r_40640); acetolactate synthase I/III small subunit: ilvH (TBK1r_66050).
Step 2: (S)-2-Acetolactate <=> 3-Hydroxy-3-methyl-2-oxobutanoic acid (R05071, EC 1.1.1.86). Catalysed by ketol-acid reductoisomerase: ilvC (TBK1r_66040).
Step 3: 3-Hydroxy-3-methyl-2-oxobutanoic acid => (R)-2,3-Dihydroxy-3-methylbutanoate. (R)-2,3-Dihydroxy-3-methylbutanoate + NADP+ <=> 3-Hydroxy-3-methyl-2-oxobutanoic acid + NADPH + H+ (R04440, EC 1.1.1.86). Catalysed by ketol-acid reductoisomerase: ilvC.
Alternative to steps 2-3: (S)-2-Acetolactate => (R)-2,3-Dihydroxy-3-methylbutanoate. (R)-2,3-Dihydroxy-3-methylbutanoate + NADP+ <=> (S)-2-Acetolactate + NADPH + H+ (R04439, EC 1.1.1.86). Catalysed by ketol-acid reductoisomerase: ilvC.
Step 4: (R)-2,3-Dihydroxy-3-methylbutanoate => 3-Methyl-2-oxobutanoic acid. (R)-2,3-Dihydroxy-3-methylbutanoate <=> 3-Methyl-2-oxobutanoic acid + H2O (R04441, EC 4.2.1.9). Catalysed by dihydroxy-acid dehydratase: ilvD_1 (TBK1r_09320).
Step 5: 3-Methyl-2-oxobutanoic acid <=> L-Valine. L-Valine + 2-Oxoglutarate <=> 3-Methyl-2-oxobutanoic acid + L-Glutamate (R01214, EC 2.6.1.42). Catalysed by branched-chain amino acid aminotransferase: ilvE_1 (TBK1r_14460), ilvE_2 (TBK1r_14850).
Step 6: New starting compound: 2-Oxobutanoate => (S)-2-Aceto-2-hydroxybutanoate. Pyruvate + 2-Oxobutanoate <=> (S)-2-Aceto-2-hydroxybutanoate + CO2 (R08648, EC 2.2.1.6). Catalysed by acetolactate synthase I/II/III large subunit: ilvG; acetolactate synthase I/III small subunit: ilvH.
Step 7: (S)-2-Aceto-2-hydroxybutanoate <=> (R)-3-Hydroxy-3-methyl-2-oxopentanoate (R05069, EC 1.1.1.86). Catalysed by ketol-acid reductoisomerase: ilvC.
Step 8: (R)-3-Hydroxy-3-methyl-2-oxopentanoate => (R)-2,3-Dihydroxy-3-methylpentanoate. (R)-2,3-Dihydroxy-3-methylpentanoate + NADP+ <=> (R)-3-Hydroxy-3-methyl-2-oxopentanoate + NADPH + H+ (R05068, EC 1.1.1.86). Catalysed by ketol-acid reductoisomerase: ilvC.
Step 9: (R)-2,3-Dihydroxy-3-methylpentanoate => (S)-3-Methyl-2-oxopentanoic acid. (R)-2,3-Dihydroxy-3-methylpentanoate <=> (S)-3-Methyl-2-oxopentanoic acid + H2O (R05070, EC 4.2.1.9). Catalysed by dihydroxy-acid dehydratase: ilvD_1.
Step 10: (S)-3-Methyl-2-oxopentanoic acid <=> L-Isoleucine. L-Isoleucine + 2-Oxoglutarate <=> (S)-3-Methyl-2-oxopentanoic acid + L-Glutamate (R02199, EC 2.6.1.42). Catalysed by branched-chain amino acid aminotransferase: ilvE_1, ilvE_2.

Citrate cycle, first carbon oxidation, oxaloacetate => 2-oxoglutarate (module M00010, complete in this genome):
Step 1: Oxaloacetate + Acetyl-CoA => Citrate. Citrate + CoA <=> Acetyl-CoA + H2O + Oxaloacetate (R00351, EC 2.3.3.1). Catalysed by citrate synthase: gltA2_1 (TBK1r_31580), gltA2_2 (TBK1r_75180).
Step 2: Citrate => Isocitrate. Citrate <=> cis-Aconitate + H2O (R01325, EC 4.2.1.3). Catalysed by aconitate hydratase A / 2-methylisocitrate dehydratase: acn (TBK1r_04240). Then: Isocitrate <=> cis-Aconitate + H2O (R01900, EC 4.2.1.3). Catalysed by aconitate hydratase A / 2-methylisocitrate dehydratase: acn. Alternatively: Citrate <=> Isocitrate (R01324, EC 4.2.1.3). Catalysed by aconitate hydratase A / 2-methylisocitrate dehydratase: acn.
Step 3: Isocitrate => 2-Oxoglutarate. Isocitrate + NADP+ <=> Oxalosuccinate + NADPH + H+ (R01899, EC 1.1.1.42). Catalysed by isocitrate dehydrogenase: icd (TBK1r_07900). Then: Oxalosuccinate <=> 2-Oxoglutarate + CO2 (R00268, EC 1.1.1.42). Catalysed by isocitrate dehydrogenase: icd. Alternatively: Isocitrate + NADP+ <=> 2-Oxoglutarate + CO2 + NADPH + H+ (R00267, EC 1.1.1.42). Catalysed by isocitrate dehydrogenase: icd.

Leucine biosynthesis, 2-oxoisovalerate => 2-oxoisocaproate (module M00432, complete in this genome):
Step 1: 3-Methyl-2-oxobutanoic acid + Acetyl-CoA => alpha-Isopropylmalate. alpha-Isopropylmalate + CoA <=> Acetyl-CoA + 3-Methyl-2-oxobutanoic acid + H2O (R01213, EC 2.3.3.13). Catalysed by 2-isopropylmalate synthase: leuA_1 (TBK1r_17700), leuA_2 (TBK1r_69440).
Step 2: alpha-Isopropylmalate => (2R,3S)-3-Isopropylmalate. alpha-Isopropylmalate <=> 2-Isopropylmaleate + H2O (R03968, EC 4.2.1.33). Catalysed by 3-isopropylmalate/(R)-2-methylmalate dehydratase large subunit: leuC (TBK1r_07290); 3-isopropylmalate/(R)-2-methylmalate dehydratase small subunit: leuD1 (TBK1r_07300). Then: (2R,3S)-3-Isopropylmalate <=> 2-Isopropylmaleate + H2O (R04001, EC 4.2.1.33). Catalysed by 3-isopropylmalate/(R)-2-methylmalate dehydratase large subunit: leuC; 3-isopropylmalate/(R)-2-methylmalate dehydratase small subunit: leuD1.
Step 3: (2R,3S)-3-Isopropylmalate => 4-Methyl-2-oxopentanoate. (2R,3S)-3-Isopropylmalate + NAD+ <=> (2S)-2-Isopropyl-3-oxosuccinate + NADH + H+ (R04426, EC 1.1.1.85). Catalysed by 3-isopropylmalate dehydrogenase: dmlA (TBK1r_14140), leuB (TBK1r_19030). Then: 4-Methyl-2-oxopentanoate + CO2 <=> (2S)-2-Isopropyl-3-oxosuccinate (R01652). Non-enzymatic.

Pyruvate oxidation, pyruvate => acetyl-CoA (module M00307, complete in this genome):
Step 1: Pyruvate + Thiamin diphosphate => 2-(alpha-Hydroxyethyl)thiamine diphosphate. Pyruvate + Thiamin diphosphate <=> 2-(alpha-Hydroxyethyl)thiamine diphosphate + CO2 (R00014, EC 1.2.4.1, 2.2.1.6). Catalysed by pyruvate dehydrogenase E1 component: aceE (TBK1r_09580); acetolactate synthase I/II/III large subunit: ilvG; acetolactate synthase I/III small subunit: ilvH.
Step 2: 2-(alpha-Hydroxyethyl)thiamine diphosphate + Enzyme N6-(lipoyl)lysine <=> [Dihydrolipoyllysine-residue acetyltransferase] S-acetyldihydrolipoyllysine + Thiamin diphosphate (R03270, EC 1.2.4.1). Catalysed by pyruvate dehydrogenase E1 component: aceE.
Step 3: [Dihydrolipoyllysine-residue acetyltransferase] S-acetyldihydrolipoyllysine => Acetyl-CoA + Enzyme N6-(dihydrolipoyl)lysine. Acetyl-CoA + Enzyme N6-(dihydrolipoyl)lysine <=> CoA + [Dihydrolipoyllysine-residue acetyltransferase] S-acetyldihydrolipoyllysine (R02569, EC 2.3.1.12). Catalysed by pyruvate dehydrogenase E2 component (dihydrolipoyllysine-residue acetyltransferase): pdhC (TBK1r_09590).
Alternative to steps 1-3: Pyruvate => Acetyl-CoA. Pyruvate + CoA + NAD+ <=> Acetyl-CoA + CO2 + NADH + H+ (R00209, EC 1.2.1.104). Catalysed by pyruvate dehydrogenase E1 component: aceE; dihydrolipoyl dehydrogenase: lpdA (TBK1r_29560), lpd (TBK1r_36260); pyruvate dehydrogenase E2 component (dihydrolipoyllysine-residue acetyltransferase): pdhC. Alternatively: 2 Reduced ferredoxin + Acetyl-CoA + CO2 + 2 H+ <=> 2 Oxidized ferredoxin + Pyruvate + CoA (R01196, EC 1.2.7.1, 1.2.7.11). Catalysed by 2-oxoglutarate/2-oxoacid ferredoxin oxidoreductase subunit alpha: korA (TBK1r_04430); 2-oxoglutarate/2-oxoacid ferredoxin oxidoreductase subunit beta: korB (TBK1r_04420); pyruvate-ferredoxin/flavodoxin oxidoreductase: nifJ (TBK1r_22650). Alternatively: Pyruvate + CoA + Oxidized flavodoxin <=> Acetyl-CoA + CO2 + Reduced flavodoxin (R10866, EC 1.2.8.1). Catalysed by pyruvate-ferredoxin/flavodoxin oxidoreductase: nifJ.
Step 4: Enzyme N6-(dihydrolipoyl)lysine => Enzyme N6-(lipoyl)lysine. Enzyme N6-(dihydrolipoyl)lysine + NAD+ <=> Enzyme N6-(lipoyl)lysine + NADH + H+ (R07618, EC 1.8.1.4). Catalysed by dihydrolipoyl dehydrogenase: lpdA, lpd.

Ornithine biosynthesis, glutamate => ornithine (module M00028, partly present):
Step 1: L-Glutamate => N-Acetyl-L-glutamate. Reaction R00259.
Step 2: N-Acetyl-L-glutamate => N-Acetyl-L-glutamate 5-phosphate. ATP + N-Acetyl-L-glutamate <=> ADP + N-Acetyl-L-glutamate 5-phosphate (R02649, EC 2.7.2.8). Catalysed by acetylglutamate kinase: argB (TBK1r_77500).
Step 3: N-Acetyl-L-glutamate 5-phosphate => N-Acetyl-L-glutamate 5-semialdehyde. N-Acetyl-L-glutamate 5-semialdehyde + Orthophosphate + NADP+ <=> N-Acetyl-L-glutamate 5-phosphate + NADPH + H+ (R03443, EC 1.2.1.38). Catalysed by N-acetyl-gamma-glutamyl-phosphate reductase: argC (TBK1r_50150).
Step 4: N-Acetyl-L-glutamate 5-semialdehyde => N-Acetylornithine. Reaction R02283.
Step 5: N-Acetylornithine => L-Ornithine. N-Acetylornithine + H2O <=> Acetate + L-Ornithine (R00669, EC 3.5.1.16). Catalysed by acetylornithine deacetylase: argE_1 (TBK1r_40760), argE_2 (TBK1r_73470).

Isoleucine biosynthesis, pyruvate => 2-oxobutanoate (module M00535, partly present):
Step 1: Pyruvate => (R)-2-Methylmalate. Reaction R07399.
Step 2: (R)-2-Methylmalate => 2-Methylmaleate. (R)-2-Methylmalate <=> 2-Methylmaleate + H2O (R03896, EC 4.2.1.35). Catalysed by 3-isopropylmalate/(R)-2-methylmalate dehydratase large subunit: leuC; 3-isopropylmalate/(R)-2-methylmalate dehydratase small subunit: leuD1.
Step 3: 2-Methylmaleate => D-erythro-3-Methylmalate. 2-Methylmaleate + H2O <=> D-erythro-3-Methylmalate (R03898, EC 4.2.1.35). Catalysed by 3-isopropylmalate/(R)-2-methylmalate dehydratase large subunit: leuC; 3-isopropylmalate/(R)-2-methylmalate dehydratase small subunit: leuD1.
Step 4: D-erythro-3-Methylmalate => 2-Oxobutanoate. 2-Oxobutanoate + CO2 + NADH + H+ <=> D-erythro-3-Methylmalate + NAD+ (R00994, EC 1.1.1.85). Catalysed by 3-isopropylmalate dehydrogenase: dmlA, leuB.

Further reactions:
L-Aspartate => 4-Phospho-L-aspartate. ATP + L-Aspartate <=> ADP + 4-Phospho-L-aspartate (R00480, EC 2.7.2.4). Catalysed by aspartate kinase: lysC (TBK1r_63180).
4-Phospho-L-aspartate => L-Aspartate 4-semialdehyde. L-Aspartate 4-semialdehyde + Orthophosphate + NADP+ <=> 4-Phospho-L-aspartate + NADPH + H+ (R02291, EC 1.2.1.11). Catalysed by aspartate-semialdehyde dehydrogenase: asd (TBK1r_69490).
2-Oxoglutarate => Succinyl-CoA. 2 Reduced ferredoxin + Succinyl-CoA + CO2 + 2 H+ <=> 2 Oxidized ferredoxin + 2-Oxoglutarate + CoA (R01197, EC 1.2.7.11, 1.2.7.3). Catalysed by 2-oxoglutarate/2-oxoacid ferredoxin oxidoreductase subunit alpha: korA; 2-oxoglutarate/2-oxoacid ferredoxin oxidoreductase subunit beta: korB.
2-Oxoglutarate => Succinyl-CoA. 2-Oxoglutarate + CoA + NAD+ <=> Succinyl-CoA + CO2 + NADH + H+ (R08549, EC 1.2.1.105). Catalysed by 2-oxoglutarate dehydrogenase E1 component: sucA (TBK1r_57850); dihydrolipoyl dehydrogenase: lpdA, lpd; 2-oxoglutarate dehydrogenase E2 component (dihydrolipoamide succinyltransferase): sucB (TBK1r_77520).
2-Oxoadipate => Glutaryl-CoA. 2-Oxoadipate + CoA + NAD+ <=> Glutaryl-CoA + CO2 + NADH + H+ (R01933, EC 1.2.1.-). Catalysed by dihydrolipoyl dehydrogenase: lpdA, lpd; 2-oxoglutarate dehydrogenase E2 component (dihydrolipoamide succinyltransferase): sucB.
3-Methyl-2-oxobutanoic acid => 2-Methylpropanoyl-CoA. 3-Methyl-2-oxobutanoic acid + CoA + NAD+ <=> 2-Methylpropanoyl-CoA + CO2 + NADH + H+ (R01210, EC 1.2.1.25). Catalysed by dihydrolipoyl dehydrogenase: lpdA, lpd.
2-Oxobutanoate <=> (S)-2-Aminobutanoate. (S)-2-Aminobutanoate + 2-Oxoglutarate <=> 2-Oxobutanoate + L-Glutamate (R10991, EC 2.6.1.42). Catalysed by branched-chain amino acid aminotransferase: ilvE_1, ilvE_2.
(S)-3-Methyl-2-oxopentanoic acid => (S)-2-Methylbutanoyl-CoA. (S)-3-Methyl-2-oxopentanoic acid + CoA + NAD+ <=> (S)-2-Methylbutanoyl-CoA + CO2 + NADH + H+ (R03171, EC 1.2.1.25). Catalysed by dihydrolipoyl dehydrogenase: lpdA, lpd.
alpha-Isopropylmalate => (2R,3S)-3-Isopropylmalate. (2R,3S)-3-Isopropylmalate <=> alpha-Isopropylmalate (R10170, EC 4.2.1.33). Catalysed by 3-isopropylmalate/(R)-2-methylmalate dehydratase large subunit: leuC; 3-isopropylmalate/(R)-2-methylmalate dehydratase small subunit: leuD1.
(2R,3S)-3-Isopropylmalate => 4-Methyl-2-oxopentanoate. (2R,3S)-3-Isopropylmalate + NAD+ <=> 4-Methyl-2-oxopentanoate + CO2 + NADH + H+ (R10052, EC 1.1.1.85). Catalysed by 3-isopropylmalate dehydrogenase: dmlA, leuB.
4-Methyl-2-oxopentanoate <=> L-Leucine. L-Leucine + 2-Oxoglutarate <=> 4-Methyl-2-oxopentanoate + L-Glutamate (R01090, EC 2.6.1.42). Catalysed by branched-chain amino acid aminotransferase: ilvE_1, ilvE_2.
4-Methyl-2-oxopentanoate => 3-Methylbutanoyl-CoA. 4-Methyl-2-oxopentanoate + CoA + NAD+ <=> 3-Methylbutanoyl-CoA + CO2 + NADH + H+ (R01651, EC 1.2.1.25). Catalysed by dihydrolipoyl dehydrogenase: lpdA, lpd.
L-Alanine <=> Pyruvate. L-Alanine + Glyoxylate <=> Pyruvate + Glycine (R00369, EC 2.6.1.44). Catalysed by alanine-glyoxylate transaminase / serine-glyoxylate transaminase / serine-pyruvate transaminase: pucG (TBK1r_61830).
2-(2'-Methylthio)ethylmalic acid <=> 3-(2'-Methylthio)ethylmalic acid (R08620, EC 4.2.1.170). Catalysed by 3-isopropylmalate/(R)-2-methylmalate dehydratase large subunit: leuC.
Links 2-Oxo-5-methylthiopentanoic acid and Homomethionine. 2-Oxo-5-methylthiopentanoic acid + L-Amino acid <=> Homomethionine + 2-Oxo acid (R08622, EC 2.6.1.-). Catalysed by branched-chain amino acid aminotransferase: ilvE_1, ilvE_2.
2-(3'-Methylthio)propylmalic acid <=> 3-(3'-Methylthio)propylmalic acid (R08624, EC 4.2.1.170). Catalysed by 3-isopropylmalate/(R)-2-methylmalate dehydratase large subunit: leuC.
Links 2-Oxo-6-methylthiohexanoic acid and Dihomomethionine. 2-Oxo-6-methylthiohexanoic acid + L-Amino acid <=> Dihomomethionine + 2-Oxo acid (R08626, EC 2.6.1.-). Catalysed by branched-chain amino acid aminotransferase: ilvE_1, ilvE_2.
2-(4'-Methylthio)butylmalic acid <=> 3-(4'-Methylthio)butylmalic acid (R08628, EC 4.2.1.170). Catalysed by 3-isopropylmalate/(R)-2-methylmalate dehydratase large subunit: leuC.
2-(5'-Methylthio)pentylmalic acid <=> 3-(5'-Methylthio)pentylmalic acid (R08634, EC 4.2.1.170). Catalysed by 3-isopropylmalate/(R)-2-methylmalate dehydratase large subunit: leuC.
2-(6'-Methylthio)hexylmalic acid <=> 3-(6'-Methylthio)hexylmalic acid (R08641, EC 4.2.1.170). Catalysed by 3-isopropylmalate/(R)-2-methylmalate dehydratase large subunit: leuC.
2-(7'-Methylthio)heptylmalic acid <=> 3-(7'-Methylthio)heptylmalic acid (R08645, EC 4.2.1.170). Catalysed by 3-isopropylmalate/(R)-2-methylmalate dehydratase large subunit: leuC.

Modules complete in this genome:
Valine/isoleucine biosynthesis, pyruvate => valine / 2-oxobutanoate => isoleucine (M00019)
Citrate cycle, first carbon oxidation, oxaloacetate => 2-oxoglutarate (M00010)
Citrate cycle, second carbon oxidation, 2-oxoglutarate => oxaloacetate (M00011)
Leucine biosynthesis, 2-oxoisovalerate => 2-oxoisocaproate (M00432)
Pyruvate oxidation, pyruvate => acetyl-CoA (M00307)
